Fatty acid degradation in Saccharomyces cerevisiae S288C
Subsystem of Model Exported from COBRA Toolbox (hongzhonglu/yeast_GEM_multi_omics_analysis), a genome-scale metabolic model of Saccharomyces cerevisiae S288C. It holds 44 reactions and 3 genes.

1. acetyl-CoA C-acetyltransferase (r_0103)
   2 acetyl-CoA <=> acetoacetyl-CoA + CoA  (cytoplasm)
   Genes: ERG10 [YPL028W]

2. acetyl-CoA C-acetyltransferase (r_0104)
   2 acetyl-CoA <=> acetoacetyl-CoA + CoA  (cytoplasm)
   Genes: ERG10 [YPL028W]

3. 2-enoyl-CoA hydratase (3-hydroxyhexadecanoyl-CoA) (r_2251)
   H2O + hexadec-2-enoyl-CoA => (S)-3-hydroxypalmitoyl-CoA  (cytoplasm)
   Genes: FOX2 [YKR009C]

4. 3-hydroxyacyl-CoA dehydrogenase (3-oxohexadecanoyl-CoA) (r_2268)
   (S)-3-hydroxypalmitoyl-CoA + NAD => 3-oxopalmitoyl-CoA + H+ + NADH  (cytoplasm)
   Genes: FOX2 [YKR009C]

5. 2-enoyl-CoA hydratase (3-hydroxyoctadecanoyl-CoA) (r_2252)
   H2O + trans-octadec-2-enoyl-CoA => 3-hydroxyoctadecanoyl-CoA  (cytoplasm)
   Genes: FOX2 [YKR009C]

6. 3-hydroxyacyl-CoA dehydrogenase (3-oxooctadecanoyl-CoA) (r_2269)
   3-hydroxyoctadecanoyl-CoA + NAD => 3-oxooctadecanoyl-CoA + H+ + NADH  (cytoplasm)
   Genes: FOX2 [YKR009C]

7. 2-enoyl-CoA hydratase (3-hydroxyhexacosanoyl-CoA) (r_2253)
   H2O + trans-hexacos-2-enoyl-CoA => (S)-3-hydroxyhexacosanoyl-CoA  (cytoplasm)
   Genes: FOX2 [YKR009C]

8. 3-hydroxyacyl-CoA dehydrogenase (3-oxohexacosanoyl-CoA) (r_2270)
   (S)-3-hydroxyhexacosanoyl-CoA + NAD => 3-oxohexacosanoyl-CoA + H+ + NADH  (cytoplasm)
   Genes: FOX2 [YKR009C]

9. 2-enoyl-CoA hydratase (3-hydroxybutanoyl-CoA) (r_2254)
   H2O + but-2-enoyl-CoA => 4 H+ + (R)-3-hydroxybutanoyl-CoA  (cytoplasm)
   Genes: FOX2 [YKR009C]
   Note: model.S(608,948) curated (PR #222)

10. 3-hydroxyacyl-CoA dehydrogenase (3-oxobutanoyl-CoA) (r_2271)
   NAD + (R)-3-hydroxybutanoyl-CoA => H+ + NADH + acetoacetyl-CoA  (cytoplasm)
   Genes: FOX2 [YKR009C]

11. 2-enoyl-CoA hydratase (3-hydroxyhexanoyl-CoA) (r_2255)
   H2O + trans-hex-2-enoyl-CoA => (R)-3-hydroxyhexanoyl-CoA  (cytoplasm)
   Genes: FOX2 [YKR009C]

12. 3-hydroxyacyl-CoA dehydrogenase (3-oxohexanoyl-CoA) (r_2272)
   NAD + (R)-3-hydroxyhexanoyl-CoA => H+ + NADH + 3-oxohexanoyl-CoA  (cytoplasm)
   Genes: FOX2 [YKR009C]

13. 2-enoyl-CoA hydratase (3-hydroxyoctanoyl-CoA) (r_2256)
   4 H+ + H2O + trans-oct-2-enoyl-CoA => (R)-3-hydroxyoctanoyl-CoA  (cytoplasm)
   Genes: FOX2 [YKR009C]
   Note: MetaNetX ID curated (PR #220) | model.S(608,950) curated (PR #222)

14. 3-hydroxyacyl-CoA dehydrogenase (3-oxooctanoyl-CoA) (r_2273)
   NAD + (R)-3-hydroxyoctanoyl-CoA => H+ + NADH + 3-oxooctanoyl-CoA  (cytoplasm)
   Genes: FOX2 [YKR009C]

15. 2-enoyl-CoA hydratase (3-hydroxyicosanoyl-CoA) (r_2257)
   H2O + trans-icos-2-enoyl-CoA => (R)-3-hydroxyicosanoyl-CoA  (cytoplasm)
   Genes: FOX2 [YKR009C]

16. 3-hydroxyacyl-CoA dehydrogenase (3-oxoicosanoyl-CoA) (r_2274)
   NAD + (R)-3-hydroxyicosanoyl-CoA => H+ + NADH + 3-oxoicosanoyl-CoA  (cytoplasm)
   Genes: FOX2 [YKR009C]

17. 2-enoyl-CoA hydratase (3-hydroxydocosanoyl-CoA) (r_2258)
   H2O + trans-docos-2-enoyl-CoA => (R)-3-hydroxydocosanoyl-CoA  (cytoplasm)
   Genes: FOX2 [YKR009C]

18. 3-hydroxyacyl-CoA dehydrogenase (3-oxodocosanoyl-CoA) (r_2275)
   NAD + (R)-3-hydroxydocosanoyl-CoA => H+ + NADH + 3-oxodocosanoyl-CoA  (cytoplasm)
   Genes: FOX2 [YKR009C]

19. 2-enoyl-CoA hydratase (3-hydroxytetracosanoyl-CoA) (r_2259)
   H2O + trans-tetracos-2-enoyl-CoA => (R)-3-hydroxytetracosanoyl-CoA  (cytoplasm)
   Genes: FOX2 [YKR009C]
   Note: MetaNetX ID curated (PR #220)

20. 3-hydroxyacyl-CoA dehydrogenase (3-oxotetracosanoyl-CoA) (r_2276)
   NAD + (R)-3-hydroxytetracosanoyl-CoA => H+ + NADH + 3-oxotetracosanoyl-CoA  (cytoplasm)
   Genes: FOX2 [YKR009C]

21. 2-enoyl-CoA hydratase (3-hydroxy-cis-hexadec-9-enoyl-CoA) (r_2260)
   H2O + trans-2,cis-9-hexadecadienoyl-CoA => (R)-3-hydroxy-cis-hexadec-9-enoyl-CoA  (cytoplasm)
   Genes: FOX2 [YKR009C]

22. 3-hydroxyacyl-CoA dehydrogenase (3-oxo-cis-hexadec-9-enoyl-CoA) (r_2277)
   NAD + (R)-3-hydroxy-cis-hexadec-9-enoyl-CoA => H+ + NADH + 3-oxo-cis-hexadec-9-enoyl-CoA  (cytoplasm)
   Genes: FOX2 [YKR009C]

23. 2-enoyl-CoA hydratase (3-hydroxy-cis-tetradec-7-enoyl-CoA) (r_2261)
   H2O + trans-2,cis-7-tetradecadienoyl-CoA => (R)-3-hydroxy-cis-tetradec-7-enoyl-CoA  (cytoplasm)
   Genes: FOX2 [YKR009C]

24. 3-hydroxyacyl-CoA dehydrogenase (3-oxo-cis-tetradec-7-enoyl-CoA) (r_2278)
   NAD + (R)-3-hydroxy-cis-tetradec-7-enoyl-CoA => H+ + NADH + 3-oxo-cis-tetradec-7-enoyl-CoA  (cytoplasm)
   Genes: FOX2 [YKR009C]

25. 2-enoyl-CoA hydratase (3-hydroxy-cis-dodec-5-enoyl-CoA) (r_2262)
   H2O + trans-2,cis-5-dodecadienoyl-CoA => (R)-3-hydroxy-cis-dodec-5-enoyl-CoA  (cytoplasm)
   Genes: FOX2 [YKR009C]

26. 3-hydroxyacyl-CoA dehydrogenase (3-oxo-cis-dodec-5-enoyl-CoA) (r_2279)
   NAD + (R)-3-hydroxy-cis-dodec-5-enoyl-CoA => H+ + NADH + 3-oxo-cis-dodec-5-enoyl-CoA  (cytoplasm)
   Genes: FOX2 [YKR009C]

27. 2-enoyl-CoA hydratase (3-hydroxy-cis-octadec-9-enoyl-CoA) (r_2263)
   4 H+ + H2O + trans-2,cis-9-octadecadienoyl-CoA => (R)-3-hydroxy-cis-octadec-9-enoyl-CoA  (cytoplasm)
   Genes: FOX2 [YKR009C]
   Note: model.S(608,957) curated (PR #222)

28. 3-hydroxyacyl-CoA dehydrogenase (3-oxo-cis-octadec-9-enoyl-CoA) (r_2280)
   NAD + (R)-3-hydroxy-cis-octadec-9-enoyl-CoA => H+ + NADH + 3-oxo-cis-octadec-9-enoyl-CoA  (cytoplasm)
   Genes: FOX2 [YKR009C]

29. 2-enoyl-CoA hydratase (3-hydroxy-cis-hexadec-7-enoyl-CoA) (r_2264)
   H2O + trans-2,cis-7-hexadecadienoyl-CoA => (R)-3-hydroxy-cis-hexadec-7-enoyl-CoA  (cytoplasm)
   Genes: FOX2 [YKR009C]

30. 3-hydroxyacyl-CoA dehydrogenase (3-oxo-cis-hexadec-7-enoyl-CoA) (r_2281)
   NAD + (R)-3-hydroxy-cis-hexadec-7-enoyl-CoA => H+ + NADH + 3-oxo-cis-hexadec-7-enoyl-CoA  (cytoplasm)
   Genes: FOX2 [YKR009C]

31. 2-enoyl-CoA hydratase (3-hydroxy-cis-tetradec-5-enoyl-CoA) (r_2265)
   H2O + trans-2,cis-5-tetradecadienoyl-CoA => (R)-3-hydroxy-cis-tetradec-5-enoyl-CoA  (cytoplasm)
   Genes: FOX2 [YKR009C]

32. 3-hydroxyacyl-CoA dehydrogenase (3-oxo-cis-tetradec-5-enoyl-CoA) (r_2282)
   NAD + (R)-3-hydroxy-cis-tetradec-5-enoyl-CoA => H+ + NADH + 3-oxo-cis-tetradec-5-enoyl-CoA  (cytoplasm)
   Genes: FOX2 [YKR009C]

33. delta3,delta2-enoyl-CoA isomerase (cis-dec-3-enoyl-CoA) (r_2295)
   cis-dec-3-enoyl-CoA => 4 H+ + trans-dec-2-enoyl-CoA  (cytoplasm)
   Genes: ECI1 [YLR284C]
   Note: model.S(608,989) curated (PR #222)

34. 2-enoyl-CoA hydratase (3-hydroxydecanoyl-CoA) (r_2248)
   H2O + trans-dec-2-enoyl-CoA => (R)-3-hydroxydecanoyl-CoA  (cytoplasm)
   Genes: FOX2 [YKR009C]

35. 3-hydroxyacyl-CoA dehydrogenase (3-oxodecanoyl-CoA) (r_2266)
   (R)-3-hydroxydecanoyl-CoA + NAD => 3-oxodecanoyl-CoA + H+ + NADH  (cytoplasm)
   Genes: FOX2 [YKR009C]

36. delta3,delta2-enoyl-CoA isomerase (trans-2,cis-5-dodecadienoyl-CoA) (r_2296)
   trans-2,cis-5-dodecadienoyl-CoA => trans-3,cis-5-dodecadienoyl-CoA  (cytoplasm)
   Genes: ECI1 [YLR284C]

37. delta3,delta2-enoyl-CoA isomerase (trans-dodec-3-enoyl-CoA) (r_2297)
   trans-dodec-3-enoyl-CoA => 4 H+ + trans-dodec-2-enoyl-CoA  (cytoplasm)
   Genes: ECI1 [YLR284C]
   Note: model.S(608,991) curated (PR #222)

38. 2-enoyl-CoA hydratase (3-hydroxydodecanoyl-CoA) (r_2249)
   H2O + trans-dodec-2-enoyl-CoA => (R)-3-hydroxylauroyl-CoA  (cytoplasm)
   Genes: FOX2 [YKR009C]

39. 3-hydroxyacyl-CoA dehydrogenase (3-oxododecanoyl-CoA) (r_2267)
   (R)-3-hydroxylauroyl-CoA + NAD => 3-oxolauroyl-CoA + H+ + NADH  (cytoplasm)
   Genes: FOX2 [YKR009C]

40. delta3,delta2-enoyl-CoA isomerase (cis-dodec-3-enoyl-CoA) (r_2298)
   cis-dodec-3-enoyl-CoA => 4 H+ + trans-dodec-2-enoyl-CoA  (cytoplasm)
   Genes: ECI1 [YLR284C]
   Note: model.S(608,992) curated (PR #222)

41. delta3,delta2-enoyl-CoA isomerase (trans-2,cis-5-tetradecadienoyl-CoA) (r_2299)
   trans-2,cis-5-tetradecadienoyl-CoA => trans-3,cis-5-tetradecadienoyl-CoA  (cytoplasm)
   Genes: ECI1 [YLR284C]

42. delta3,delta2-enoyl-CoA isomerase (trans-tetradec-3-enoyl-CoA) (r_2300)
   trans-tetradec-3-enoyl-CoA => 4 H+ + trans-tetradec-2-enoyl-CoA  (cytoplasm)
   Genes: ECI1 [YLR284C]
   Note: model.S(608,994) curated (PR #222)

43. 2-enoyl-CoA hydratase (3-hydroxytetradecanoyl-CoA) (r_2250)
   H2O + trans-tetradec-2-enoyl-CoA => (S)-3-hydroxytetradecanoyl-CoA  (cytoplasm)
   Genes: FOX2 [YKR009C]

44. 3-hydroxyacyl-CoA dehydrogenase (3-oxotetradecanoyl-CoA) (r_0057)
   (S)-3-hydroxytetradecanoyl-CoA + NAD => 3-oxotetradecanoyl-CoA + H+ + NADH  (cytoplasm)
   Genes: FOX2 [YKR009C]

Genes: FOX2, ERG10, ECI1